One subsystem of 1262989.0 (lanl/friendlyNets), a genome-scale metabolic model of Firmicutes bacterium CAG:94: 9 reactions and 10 genes.
The model file names no subsystems; reactions are grouped by the subsystem or pathway that their identifiers have in BiGG, VMH, KEGG or MetaCyc, so a group may be only a fragment of its pathway.

- L-histidinol-phosphate + 2-Oxoglutarate <=> imidazole acetol-phosphate + L-Glutamate in the cytosol. 5-Amino-2-oxopentanoate:2-oxoglutarate aminotransferase (EC 2.6.1.9), encoded by CDD28645.1.
- ATP + PRPP => Phosphoribosyl-ATP + PPi + H+ in the cytosol. 1-(5-phospho-D-ribosyl)-ATP:diphosphate phospho-alpha-D-ribosyl-transferase (EC 2.4.2.17), encoded by CDD28650.1 or CDD28652.1.
- H2O + Phosphoribosyl-ATP => Phosphoribosyl-AMP + PPi + 2 H+ in the cytosol. Phosphoribosyl-ATP pyrophosphohydrolase (EC 3.6.1.31), encoded by CDD28637.1.
- H2O + L-histidinol-phosphate => L-Histidinol + Phosphate in the cytosol. L-Histidinol-phosphate phosphohydrolase (EC 3.1.3.15), encoded by CDD27296.1.
- NAD + L-Histidinol <=> L-Histidinal + NADH + H+ in the cytosol. L-Histidinol:NAD+ oxidoreductase (EC 1.1.1.23), encoded by CDD28647.1.
- H2O + NAD + L-Histidinal => L-Histidine + NADH + 2 H+ in the cytosol. L-Histidinal:NAD+ oxidoreductase (EC 1.1.1.23), encoded by CDD28647.1.
- phosphoribosylformiminoaicar-phosphate + H+ <=> phosphoribulosylformimino-AICAR-phosphate in the cytosol. N-(5'-Phospho-D-ribosylformimino)-5-amino-1- (5''-phospho-D-ribosyl)-4-imidazolecarboxamide ketol-isomerase (EC 5.3.1.16), encoded by CDD28639.1.
- L-Glutamine + phosphoribulosylformimino-AICAR-phosphate => D-erythro-imidazol-glycerol-phosphate + L-Glutamate + 2 H+ + AICAR in the cytosol. Imidazole-glycerol-3-phosphate synthase (EC 2.4.2.-, 4.1.3.-, 4.3.2.10), encoded by CDD31022.1 or CDD31023.1.
- D-erythro-imidazol-glycerol-phosphate => H2O + imidazole acetol-phosphate in the cytosol. D-erythro-1-(Imidazol-4-yl)glycerol 3-phosphate hydro-lyase (EC 4.2.1.19), encoded by CDD28641.1.

Subsystem: Histidine metabolism